MGYG000317366.gff (ParkinsonLab/ChickenGIT_modeling): ethylene glycol degradation
Organism: an organism or community that the file does not name
4 reactions and 2 genes.

- NAD + 1,2-Ethanediol <-> H+ + NADH + Glycolaldehyde in the cytosol. 1,2-Ethanediol:NAD+ oxidoreductase (EC 1.1.1.77), encoded by MGYG000317366_16_36252_35131 or MGYG000317366_1_59400_56821.
- NAD + 1,2-Propanediol <-> H+ + NADH + L-Lactaldehyde in the cytosol. Propane-1,2-diol:NAD+ oxidoreductase (EC 1.1.1.77), encoded by MGYG000317366_16_36252_35131 or MGYG000317366_1_59400_56821.
- NAD + (2S)-propane-1,2-diol <-> H+ + NADH + L-Lactaldehyde in the cytosol. (S)-Propane-1,2-diol:NAD+ oxidoreductase (EC 1.1.1.77), encoded by MGYG000317366_16_36252_35131 or MGYG000317366_1_59400_56821.
- NAD + (R)-1,2-Propanediol <-> H+ + NADH + D-Lactaldehyde in the cytosol. (R)-Propane-1,2-diol:NAD+ oxidoreductase (EC 1.1.1.77), encoded by MGYG000317366_16_36252_35131 or MGYG000317366_1_59400_56821.

Genes: MGYG000317366_16_36252_35131, MGYG000317366_1_59400_56821